# De Novo Triacylglycerol Biosynthesis TG(20:0/18:1(9Z)/18:1(11Z)) (SMP0152757)

Organism: Bos taurus
Category: Metabolite Pathway / Metabolic
Propagated by homology from SMP0019095

## Description
A triglyceride (TG, triacylglycerol, TAG, or triacylglyceride) is an ester derived from glycerol and three fatty acids. Triglycerides are the main constituents of body fat in humans and other animals, as well as vegetable fat. They are also present in the blood to enable the bidirectional transference of adipose fat and blood glucose from the liver, and are a major component of human skin oils. (Wikipedia) De novo biosynthesis of triglycerides is also known as the phosphatidic acid pathway, and it is mainly associated with the liver and adipose tissue. All membrane-localized enzymes are coloured dark green in the image. First, dihydroxyacetone phosphate (or glycerone phosphate) from glycolysis is used by the cytosolic enzyme glycerol-3-phosphate dehydrogenase [NAD(+)] to synthesize sn-glycerol 3-phosphate. Second, the mitochondrial outer membrane enzyme glycerol-3-phosphate acyltransferase esterifies an acyl-group to the sn-1 position of sn-glycerol 3-phosphate to form 1-acyl-sn-glycerol 3-phosphate (lysophosphatidic acid or LPA). The next three steps are localized to the endoplasmic reticulum membrane. The enzyme 1-acyl-sn-glycerol-3-phosphate acyltransferase converts LPA into phosphatidic acid (1,2-diacyl-sn-glycerol 3-phosphate) by esterifying an acyl-group to the sn-2 position of the glycerol backbone. Next, magnesium-dependent phosphatidate phosphatase catalyzes the conversion of phosphatidic acid into diacylglycerol. Last, the enzyme diacylglycerol O-acyltransferase synthesizes triacylglycerol from diacylglycerol and a fatty acyl-CoA.

## Proteins
Glycerol-3-phosphate dehydrogenase [NAD(+)], cytoplasmic (GPD1, Q5EA88)

## Metabolites
cis-Vaccenoyl-CoA; Coenzyme A; DG(20:0/18:1(9Z)/0:0); Dihydroxyacetone phosphate; Eicosanoyl-CoA; Glycerol 3-phosphate; Hydrogen Ion; LysoPA(20:0/0:0); NAD; NADH; Oleoyl-CoA; PA(20:0/18:1(9Z)); Phosphate; TG(20:0/18:1(9Z)/18:1(11Z)); Water

## Reactions among these elements
1. Dihydroxyacetone phosphate + NADH => Glycerol 3-phosphate + NAD; catalyst: Glycerol-3-phosphate dehydrogenase [NAD(+)], cytoplasmic (GPD1)
2. Eicosanoyl-CoA + Glycerol 3-phosphate => Coenzyme A + LysoPA(20:0/0:0); catalyst: Glycerol-3-phosphate acyltransferase (GNPAT)
3. LysoPA(20:0/0:0) + Oleoyl-CoA => Coenzyme A + PA(20:0/18:1(9Z)); catalyst: 1-Acyl-sn-glycerol-3-phosphate acyltransferase
4. PA(20:0/18:1(9Z)) + Water => DG(20:0/18:1(9Z)/0:0) + Phosphate; catalyst: Phosphatidate phosphatase
5. DG(20:0/18:1(9Z)/0:0) + cis-Vaccenoyl-CoA => TG(20:0/18:1(9Z)/18:1(11Z)) + Coenzyme A; catalyst: Diacylglycerol O-acyltransferase

## References
PMID 16305752, PMID 16276094, PMID 11860120, PMID 19393038, PMID 11827942, PMID 12077321